Thiamine metabolism in an organism or community that the file does not name
Subsystem of Pseudomonas_E_yamanorum_MAG_01__testmultiplegenomes_RAST_fbamodel_SEED_model (TheMEMOLab/SalmonMicrobialGenomeAtlas_SMGA), a genome-scale metabolic model of an organism or community that the file does not name. It holds 3 reactions and 2 genes.
The model file names no subsystems; reactions are grouped by the subsystem or pathway that their identifiers have in BiGG, VMH, KEGG or MetaCyc, so a group may be only a fragment of its pathway.

1. 1-Deoxy-D-xylulose-5-phosphate pyruvate-lyase (carboxylating), EC 2.2.1.7
   Pyruvate + H+ + Glyceraldehyde3-phosphate → CO2 + 1-deoxy-D-xylulose5-phosphate  (cytosol_0)
   Genes: Pseudomonas_E_yamanorum_MAG_01__testmultiplegenomes.RAST.CDS.1253

2. ATP:thiamin-phosphate phosphotransferase, EC 2.7.4.16
   ATP + H+ + Thiamine phosphate → ADP + TPP  (cytosol_0)
   Genes: Pseudomonas_E_yamanorum_MAG_01__testmultiplegenomes.RAST.CDS.1258

3. ATP thiamine diphosphotransferase, EC 2.7.6.2
   ATP + Thiamin → TPP + H+ + AMP  (cytosol_0)
   Genes: unknown gene